One subsystem of AAA278I18 (celawson87/reverseEcology), a genome-scale metabolic model of an organism or community that the file does not name: 5 reactions and 6 genes.
The model file names no subsystems; reactions are grouped by the subsystem or pathway that their identifiers have in BiGG, VMH, KEGG or MetaCyc, so a group may be only a fragment of its pathway.

reaction | equation | compartment | EC | gene rule | PMID
Chorismate hydroxymutase | Chorismate ⇌ Isochorismate | cytosol | 5.4.4.2, 5.4.99.6 | (AAA278I18_CDS_1683 or AAA278I18_CDS_1682) or AAA278I18_CDS_1682 | -
2-succinyl-5-enolpyruvyl-6-hydroxy-3-cyclohexene-1-carboxylate | 2-Oxoglutarate + Isochorismate + H+ → 2-Succinyl-5-enolpyruvyl-6-hydroxy-3-cyclohexene-1-carboxylate + CO2 | cytosol | 2.2.1.9 | AAA278I18_CDS_1681 | -
O-succinylbenzoate-CoA synthase | SHCHC → Succinylbenzoate + H2O | cytosol | 4.2.1.113 | AAA278I18_CDS_1680 | -
O-Succinylbenzoate:CoA ligase (AMP-forming) | H+ + ATP + CoA + Succinylbenzoate → Succinylbenzoyl-CoA + AMP + PPi | cytosol | 6.2.1.26 | AAA278I18_CDS_1678 | -
rxn05024 | H+ + Succinylbenzoyl-CoA → 1,4-Dihydroxy-2-naphthoyl-CoA + H2O | cytosol | 4.1.3.36 | AAA278I18_CDS_1679 | -

Subsystem: Ubiquinone and other terpenoid-quinone biosynthesis